Lactobacillus frumenti DSM 13145 (Tjmoutinho/Lactobacillus): Retinol metabolism
Organism: Limosilactobacillus frumenti DSM 13145
4 reactions and 7 genes.
The model file names no subsystems; reactions are grouped by the subsystem or pathway that their identifiers have in BiGG, VMH, KEGG or MetaCyc, so a group may be only a fragment of its pathway.

reaction | equation | compartment | EC | gene rule | PMID
Palmitoyl-CoA:retinol O-acyltransferase | Palmitoyl-CoA + Retinol <-> CoA + Retinol palmitate | cytosol | 2.3.1.76 | 1423746_._3_._peg_._136 | -
Acyl-CoA:retinol O-acyltransferase | Retinol + Acyl-CoA <-> CoA + H+ + Retinyl ester | cytosol | 2.3.1.76 | 1423746_._3_._peg_._136 | -
Retinol:NAD+ oxidoreductase | NAD + Retinol <-> NADH + H+ + Retinal | cytosol | 1.1.1.1, 1.1.1.105 | 1423746_._3_._peg_._1021 or 1423746_._3_._peg_._290 or 1423746_._3_._peg_._317 or 1423746_._3_._peg_._353 or 1423746_._3_._peg_._608 or 1423746_._3_._peg_._69 | -
Palmitoyl-CoA:retinol O-acyltransferase | Palmitoyl-CoA + 11-cis-Retinol <-> CoA + 11-cis-Retinyl palmitate | cytosol | 2.3.1.76 | 1423746_._3_._peg_._136 | -